Generated by homology with MetaCyc database (JunGeng/Microbiota-D3): inosine-5'-phosphate biosynthesis III
Organism: Streptococcus sp. oral taxon 071 str. 73H25AP
4 reactions and 4 genes.

1. inosine monophosphate cyclohydrolase;IMP cyclohydrolase (IMPCYCLOHYDROLASE-RXN), EC 3.5.4.10
   IMP + H2O <=> 5-formamido-1-(5-phospho-D-ribosyl)-imidazole-4-carboxamide  (system)
   Genes: WP_000166531.1

2. N5-carboxyaminoimidazole ribonucleotide mutase (RXN0-743), EC 5.4.99.18
   N5-carboxyaminoimidazole ribonucleotide => 5-amino-1-(5-phospho-D-ribosyl)imidazole-4-carboxylate  (system)
   Genes: WP_000165788.1
   Evidence: PMID 8117684

3. phosphoribosylaminoimidazole-succinocarboxamide synthase;phosphoribosylamidoimidazole-succinocarboxamide synthetase (SAICARSYN-RXN), EC 6.3.2.6
   ATP + L-aspartate + 5-amino-1-(5-phospho-D-ribosyl)imidazole-4-carboxylate => ADP + 5'-phosphoribosyl-4-(N-succinocarboxamide)-5-aminoimidazole + H+ + phosphate  (system)
   Genes: WP_009755482.1

4. adenylosuccinate lyase;SAICAR lyase;5'-phosphoribosyl-4-(N-succinocarboxamide)-5-aminoimidazole lyase (AICARSYN-RXN), EC 4.3.2.2
   5'-phosphoribosyl-4-(N-succinocarboxamide)-5-aminoimidazole <=> 5-amino-1-(5-phospho-D-ribosyl)imidazole-4-carboxamide + fumarate  (system)
   Genes: WP_000572899.1

Genes: WP_000166531.1, WP_000165788.1, WP_000572899.1, WP_009755482.1